One subsystem of ecModel (SysBioChalmers/EnzymeConstrained_humanModels), a genome-scale metabolic model of Homo sapiens: 3258 reactions and 332 genes (part 1 of 14).

- (alpha-D-mannosyl)7-beta-D-mannosyl-diacetylchitobiosyl-L-asparagine, isoform B (protein) [endoplasmic reticulum] → (alpha-D-mannosyl)7-beta-D-mannosyl-diacetylchitobiosyl-L-asparagine, isoform B (protein) [Golgi apparatus]. HMR_7300, no gene assigned.
- 1-acylglycerol-chylomicron pool [extracellular] → 1-acylglycerol-chylomicron pool [cytosol]. HMR_0004, no gene assigned.
- 1-acylglycerol-VLDL pool [extracellular] → 1-acylglycerol-VLDL pool [cytosol]. HMR_0009, no gene assigned.
- NEFA blood pool in → 0.0048 (10Z)-heptadecenoic acid + 0.0016 (11Z,14Z)-eicosadienoic acid + 0.0016 (11Z,14Z,17Z)-eicosatrienoic acid + 0.0001 (13Z)-eicosenoic acid + 0.0001 (13Z)-octadecenoic acid + 0.0001 (13Z,16Z)-docosadienoic acid + 0.0001 (4Z,7Z,10Z,13Z,16Z)-DPA + 0.0001 (6Z,9Z)-octadecadienoic acid + 0.0001 (6Z,9Z,12Z,15Z,18Z)-TPA + 0.0001 (6Z,9Z,12Z,15Z,18Z,21Z)-THA + 0.0001 (7Z)-octadecenoic acid + 0.0001 (7Z)-tetradecenoic acid + 0.0001 (9E)-tetradecenoic acid + 0.0001 (9Z,12Z,15Z,18Z)-TTA + 0.0001 (9Z,12Z,15Z,18Z,21Z)-TPA + 0.0001 10,13,16,19-docosatetraenoic acid + 0.0001 10,13,16-docosatriynoic acid + 0.0001 12,15,18,21-tetracosatetraenoic acid + 0.0001 13,16,19-docosatrienoic acid + 0.0001 7-palmitoleic acid + 0.0001 8,11-eicosadienoic acid + 0.0001 9-eicosenoic acid + 0.0001 9-heptadecylenic acid + 0.0017 adrenic acid + 0.0137 arachidonate + 0.0007 behenic acid + 0.0005 cerotic acid + 0.0001 cis-cetoleic acid + 0.0002 cis-erucic acid + 0.0001 cis-gondoic acid + 0.0001 cis-vaccenic acid + 0.0046 DHA + 0.0025 dihomo-gamma-linolenate + 0.0019 DPA + 0.0011 eicosanoate + 0.0001 elaidate + 0.002 EPA + 0.0048 gamma-linolenate + 0.0001 henicosanoic acid + 0.0034 lauric acid + 0.0012 lignocerate + 0.071 linoleate + 0.0005 linolenate + 0.0056 margaric acid + 0.0005 mead acid + 0.0283 myristic acid + 0.0003 nervonic acid + 0.0001 nonadecylic acid + 0.3746 oleate + 0.0001 omega-3-arachidonic acid + 0.2949 palmitate + 0.0686 palmitolate + 0.003 pentadecylic acid + 0.0001 physeteric acid + 0.1031 stearate + 0.0001 stearidonic acid + 0.0002 tricosanoic acid + 0.0001 tridecylic acid + 0.0001 ximenic acid in the extracellular. HMR 0015, no gene assigned.
- (10Z)-heptadecenoic acid → pmet_HMR_0240 in the extracellular. (arm), encoded by FABP3 or SLC27A1 or SLC27A3 or FABP5 or SLC27A4.
- 4.6296e-05 prot_P05413 [extracellular] + pmet_HMR_0240 [extracellular] → (10Z)-heptadecenoic acid [cytosol]. (No1), encoded by FABP3.
- (10Z)-heptadecenoic acid [cytosol] + ATP [cytosol] + H2O [cytosol] → (10Z)-heptadecenoic acid [extracellular] + ADP [cytosol] + Pi [cytosol]. HMR 0243, encoded by ABCA1.
- 4.6296e-05 prot_Q6PCB7 [extracellular] + pmet_HMR_0240 [extracellular] → (10Z)-heptadecenoic acid [cytosol]. (No2), encoded by SLC27A1.
- 4.6296e-05 prot_Q5K4L6 [extracellular] + pmet_HMR_0240 [extracellular] → (10Z)-heptadecenoic acid [cytosol]. (No3), encoded by SLC27A3.
- 4.6296e-05 prot_Q01469 [extracellular] + pmet_HMR_0240 [extracellular] → (10Z)-heptadecenoic acid [cytosol]. (No4), encoded by FABP5.
- 4.6296e-05 prot_Q6P1M0 [extracellular] + pmet_HMR_0240 [extracellular] → (10Z)-heptadecenoic acid [cytosol]. (No5), encoded by SLC27A4.
- (11Z,14Z)-eicosadienoic acid → pmet_HMR_0428 in the extracellular. (arm), encoded by FABP3 or SLC27A1 or SLC27A3 or FABP5 or SLC27A4.
- 4.6296e-05 prot_P05413 [extracellular] + pmet_HMR_0428 [extracellular] → (11Z,14Z)-eicosadienoic acid [cytosol]. (No1), encoded by FABP3.
- (11Z,14Z)-eicosadienoic acid [cytosol] + ATP [cytosol] + H2O [cytosol] → (11Z,14Z)-eicosadienoic acid [extracellular] + ADP [cytosol] + Pi [cytosol]. HMR 0431, encoded by ABCA1.
- 4.6296e-05 prot_Q6PCB7 [extracellular] + pmet_HMR_0428 [extracellular] → (11Z,14Z)-eicosadienoic acid [cytosol]. (No2), encoded by SLC27A1.
- 4.6296e-05 prot_Q5K4L6 [extracellular] + pmet_HMR_0428 [extracellular] → (11Z,14Z)-eicosadienoic acid [cytosol]. (No3), encoded by SLC27A3.
- 4.6296e-05 prot_Q01469 [extracellular] + pmet_HMR_0428 [extracellular] → (11Z,14Z)-eicosadienoic acid [cytosol]. (No4), encoded by FABP5.
- 4.6296e-05 prot_Q6P1M0 [extracellular] + pmet_HMR_0428 [extracellular] → (11Z,14Z)-eicosadienoic acid [cytosol]. (No5), encoded by SLC27A4.
- (11Z,14Z,17Z)-eicosatrienoic acid → pmet_HMR_0380 in the extracellular. (arm), encoded by FABP3 or SLC27A1 or SLC27A3 or FABP5 or SLC27A4.
- 4.6296e-05 prot_P05413 [extracellular] + pmet_HMR_0380 [extracellular] → (11Z,14Z,17Z)-eicosatrienoic acid [cytosol]. (No1), encoded by FABP3.
- (11Z,14Z,17Z)-eicosatrienoic acid [cytosol] + ATP [cytosol] + H2O [cytosol] → (11Z,14Z,17Z)-eicosatrienoic acid [extracellular] + ADP [cytosol] + Pi [cytosol]. HMR 0383, encoded by ABCA1.
- 4.6296e-05 prot_Q6PCB7 [extracellular] + pmet_HMR_0380 [extracellular] → (11Z,14Z,17Z)-eicosatrienoic acid [cytosol]. (No2), encoded by SLC27A1.
- 4.6296e-05 prot_Q5K4L6 [extracellular] + pmet_HMR_0380 [extracellular] → (11Z,14Z,17Z)-eicosatrienoic acid [cytosol]. (No3), encoded by SLC27A3.
- 4.6296e-05 prot_Q01469 [extracellular] + pmet_HMR_0380 [extracellular] → (11Z,14Z,17Z)-eicosatrienoic acid [cytosol]. (No4), encoded by FABP5.
- 4.6296e-05 prot_Q6P1M0 [extracellular] + pmet_HMR_0380 [extracellular] → (11Z,14Z,17Z)-eicosatrienoic acid [cytosol]. (No5), encoded by SLC27A4.
- (13Z)-eicosenoic acid → pmet_HMR_0288 in the extracellular. (arm), encoded by FABP3 or SLC27A1 or SLC27A3 or FABP5 or SLC27A4.
- 4.6296e-05 prot_P05413 [extracellular] + pmet_HMR_0288 [extracellular] → (13Z)-eicosenoic acid [cytosol]. (No1), encoded by FABP3.
- (13Z)-eicosenoic acid [cytosol] + ATP [cytosol] + H2O [cytosol] → (13Z)-eicosenoic acid [extracellular] + ADP [cytosol] + Pi [cytosol]. HMR 0291, encoded by ABCA1.
- 4.6296e-05 prot_Q6PCB7 [extracellular] + pmet_HMR_0288 [extracellular] → (13Z)-eicosenoic acid [cytosol]. (No2), encoded by SLC27A1.
- 4.6296e-05 prot_Q5K4L6 [extracellular] + pmet_HMR_0288 [extracellular] → (13Z)-eicosenoic acid [cytosol]. (No3), encoded by SLC27A3.
- 4.6296e-05 prot_Q01469 [extracellular] + pmet_HMR_0288 [extracellular] → (13Z)-eicosenoic acid [cytosol]. (No4), encoded by FABP5.
- 4.6296e-05 prot_Q6P1M0 [extracellular] + pmet_HMR_0288 [extracellular] → (13Z)-eicosenoic acid [cytosol]. (No5), encoded by SLC27A4.
- (13Z)-octadecenoic acid → pmet_HMR_0254 in the extracellular. (arm), encoded by FABP3 or SLC27A1 or SLC27A3 or FABP5 or SLC27A4.
- 4.6296e-05 prot_P05413 [extracellular] + pmet_HMR_0254 [extracellular] → (13Z)-octadecenoic acid [cytosol]. (No1), encoded by FABP3.
- (13Z)-octadecenoic acid [cytosol] + ATP [cytosol] + H2O [cytosol] → (13Z)-octadecenoic acid [extracellular] + ADP [cytosol] + Pi [cytosol]. HMR 0257, encoded by ABCA1.
- 4.6296e-05 prot_Q6PCB7 [extracellular] + pmet_HMR_0254 [extracellular] → (13Z)-octadecenoic acid [cytosol]. (No2), encoded by SLC27A1.
- 4.6296e-05 prot_Q5K4L6 [extracellular] + pmet_HMR_0254 [extracellular] → (13Z)-octadecenoic acid [cytosol]. (No3), encoded by SLC27A3.
- 4.6296e-05 prot_Q01469 [extracellular] + pmet_HMR_0254 [extracellular] → (13Z)-octadecenoic acid [cytosol]. (No4), encoded by FABP5.
- 4.6296e-05 prot_Q6P1M0 [extracellular] + pmet_HMR_0254 [extracellular] → (13Z)-octadecenoic acid [cytosol]. (No5), encoded by SLC27A4.
- (13Z,16Z)-docosadienoic acid → pmet_HMR_0432 in the extracellular. (arm), encoded by FABP3 or SLC27A1 or SLC27A3 or FABP5 or SLC27A4.
- 4.6296e-05 prot_P05413 [extracellular] + pmet_HMR_0432 [extracellular] → (13Z,16Z)-docosadienoic acid [cytosol]. (No1), encoded by FABP3.
- (13Z,16Z)-docosadienoic acid [cytosol] + ATP [cytosol] + H2O [cytosol] → (13Z,16Z)-docosadienoic acid [extracellular] + ADP [cytosol] + Pi [cytosol]. HMR 0435, encoded by ABCA1.
- 4.6296e-05 prot_Q6PCB7 [extracellular] + pmet_HMR_0432 [extracellular] → (13Z,16Z)-docosadienoic acid [cytosol]. (No2), encoded by SLC27A1.
- 4.6296e-05 prot_Q5K4L6 [extracellular] + pmet_HMR_0432 [extracellular] → (13Z,16Z)-docosadienoic acid [cytosol]. (No3), encoded by SLC27A3.
- 4.6296e-05 prot_Q01469 [extracellular] + pmet_HMR_0432 [extracellular] → (13Z,16Z)-docosadienoic acid [cytosol]. (No4), encoded by FABP5.
- 4.6296e-05 prot_Q6P1M0 [extracellular] + pmet_HMR_0432 [extracellular] → (13Z,16Z)-docosadienoic acid [cytosol]. (No5), encoded by SLC27A4.
- (4Z,7Z,10Z,13Z,16Z)-DPA → pmet_HMR_0424 in the extracellular. (arm), encoded by FABP3 or SLC27A1 or SLC27A3 or FABP5 or SLC27A4.
- 4.6296e-05 prot_P05413 [extracellular] + pmet_HMR_0424 [extracellular] → (4Z,7Z,10Z,13Z,16Z)-DPA [cytosol]. (No1), encoded by FABP3.
- (4Z,7Z,10Z,13Z,16Z)-DPA [cytosol] + ATP [cytosol] + H2O [cytosol] → (4Z,7Z,10Z,13Z,16Z)-DPA [extracellular] + ADP [cytosol] + Pi [cytosol]. HMR 0427, encoded by ABCA1.
- 4.6296e-05 prot_Q6PCB7 [extracellular] + pmet_HMR_0424 [extracellular] → (4Z,7Z,10Z,13Z,16Z)-DPA [cytosol]. (No2), encoded by SLC27A1.
- 4.6296e-05 prot_Q5K4L6 [extracellular] + pmet_HMR_0424 [extracellular] → (4Z,7Z,10Z,13Z,16Z)-DPA [cytosol]. (No3), encoded by SLC27A3.
- 4.6296e-05 prot_Q01469 [extracellular] + pmet_HMR_0424 [extracellular] → (4Z,7Z,10Z,13Z,16Z)-DPA [cytosol]. (No4), encoded by FABP5.
- 4.6296e-05 prot_Q6P1M0 [extracellular] + pmet_HMR_0424 [extracellular] → (4Z,7Z,10Z,13Z,16Z)-DPA [cytosol]. (No5), encoded by SLC27A4.
- (6Z,9Z)-octadecadienoic acid → pmet_HMR_0274 in the extracellular. (arm), encoded by FABP3 or SLC27A1 or SLC27A3 or FABP5 or SLC27A4.
- 4.6296e-05 prot_P05413 [extracellular] + pmet_HMR_0274 [extracellular] → (6Z,9Z)-octadecadienoic acid [cytosol]. (No1), encoded by FABP3.
- (6Z,9Z)-octadecadienoic acid [cytosol] + ATP [cytosol] + H2O [cytosol] → (6Z,9Z)-octadecadienoic acid [extracellular] + ADP [cytosol] + Pi [cytosol]. HMR 0277, encoded by ABCA1.
- 4.6296e-05 prot_Q6PCB7 [extracellular] + pmet_HMR_0274 [extracellular] → (6Z,9Z)-octadecadienoic acid [cytosol]. (No2), encoded by SLC27A1.
- 4.6296e-05 prot_Q5K4L6 [extracellular] + pmet_HMR_0274 [extracellular] → (6Z,9Z)-octadecadienoic acid [cytosol]. (No3), encoded by SLC27A3.
- 4.6296e-05 prot_Q01469 [extracellular] + pmet_HMR_0274 [extracellular] → (6Z,9Z)-octadecadienoic acid [cytosol]. (No4), encoded by FABP5.
- 4.6296e-05 prot_Q6P1M0 [extracellular] + pmet_HMR_0274 [extracellular] → (6Z,9Z)-octadecadienoic acid [cytosol]. (No5), encoded by SLC27A4.
- (6Z,9Z,12Z,15Z,18Z)-TPA → pmet_HMR_0420 in the extracellular. (arm), encoded by FABP3 or SLC27A1 or SLC27A3 or FABP5 or SLC27A4.
- 4.6296e-05 prot_P05413 [extracellular] + pmet_HMR_0420 [extracellular] → (6Z,9Z,12Z,15Z,18Z)-TPA [cytosol]. (No1), encoded by FABP3.
- (6Z,9Z,12Z,15Z,18Z)-TPA [cytosol] + ATP [cytosol] + H2O [cytosol] → (6Z,9Z,12Z,15Z,18Z)-TPA [extracellular] + ADP [cytosol] + Pi [cytosol]. HMR 0423, encoded by ABCA1.
- 4.6296e-05 prot_Q6PCB7 [extracellular] + pmet_HMR_0420 [extracellular] → (6Z,9Z,12Z,15Z,18Z)-TPA [cytosol]. (No2), encoded by SLC27A1.
- 4.6296e-05 prot_Q5K4L6 [extracellular] + pmet_HMR_0420 [extracellular] → (6Z,9Z,12Z,15Z,18Z)-TPA [cytosol]. (No3), encoded by SLC27A3.
- 4.6296e-05 prot_Q01469 [extracellular] + pmet_HMR_0420 [extracellular] → (6Z,9Z,12Z,15Z,18Z)-TPA [cytosol]. (No4), encoded by FABP5.
- 4.6296e-05 prot_Q6P1M0 [extracellular] + pmet_HMR_0420 [extracellular] → (6Z,9Z,12Z,15Z,18Z)-TPA [cytosol]. (No5), encoded by SLC27A4.
- (6Z,9Z,12Z,15Z,18Z,21Z)-THA → pmet_HMR_0372 in the extracellular. (arm), encoded by FABP3 or SLC27A1 or SLC27A3 or FABP5 or SLC27A4.
- 4.6296e-05 prot_P05413 [extracellular] + pmet_HMR_0372 [extracellular] → (6Z,9Z,12Z,15Z,18Z,21Z)-THA [cytosol]. (No1), encoded by FABP3.
- (6Z,9Z,12Z,15Z,18Z,21Z)-THA [cytosol] + ATP [cytosol] + H2O [cytosol] → (6Z,9Z,12Z,15Z,18Z,21Z)-THA [extracellular] + ADP [cytosol] + Pi [cytosol]. HMR 0375, encoded by ABCA1.
- 4.6296e-05 prot_Q6PCB7 [extracellular] + pmet_HMR_0372 [extracellular] → (6Z,9Z,12Z,15Z,18Z,21Z)-THA [cytosol]. (No2), encoded by SLC27A1.
- 4.6296e-05 prot_Q5K4L6 [extracellular] + pmet_HMR_0372 [extracellular] → (6Z,9Z,12Z,15Z,18Z,21Z)-THA [cytosol]. (No3), encoded by SLC27A3.
- 4.6296e-05 prot_Q01469 [extracellular] + pmet_HMR_0372 [extracellular] → (6Z,9Z,12Z,15Z,18Z,21Z)-THA [cytosol]. (No4), encoded by FABP5.
- 4.6296e-05 prot_Q6P1M0 [extracellular] + pmet_HMR_0372 [extracellular] → (6Z,9Z,12Z,15Z,18Z,21Z)-THA [cytosol]. (No5), encoded by SLC27A4.
- (7Z)-octadecenoic acid → pmet_HMR_0270 in the extracellular. (arm), encoded by FABP3 or SLC27A1 or SLC27A3 or FABP5 or SLC27A4.
- 4.6296e-05 prot_P05413 [extracellular] + pmet_HMR_0270 [extracellular] → (7Z)-octadecenoic acid [cytosol]. (No1), encoded by FABP3.
- (7Z)-octadecenoic acid [cytosol] + ATP [cytosol] + H2O [cytosol] → (7Z)-octadecenoic acid [extracellular] + ADP [cytosol] + Pi [cytosol]. HMR 0273, encoded by ABCA1.
- 4.6296e-05 prot_Q6PCB7 [extracellular] + pmet_HMR_0270 [extracellular] → (7Z)-octadecenoic acid [cytosol]. (No2), encoded by SLC27A1.
- 4.6296e-05 prot_Q5K4L6 [extracellular] + pmet_HMR_0270 [extracellular] → (7Z)-octadecenoic acid [cytosol]. (No3), encoded by SLC27A3.
- 4.6296e-05 prot_Q01469 [extracellular] + pmet_HMR_0270 [extracellular] → (7Z)-octadecenoic acid [cytosol]. (No4), encoded by FABP5.
- 4.6296e-05 prot_Q6P1M0 [extracellular] + pmet_HMR_0270 [extracellular] → (7Z)-octadecenoic acid [cytosol]. (No5), encoded by SLC27A4.
- (7Z)-tetradecenoic acid → pmet_HMR_0203 in the extracellular. (arm), encoded by FABP3 or SLC27A1 or SLC27A3 or FABP5 or SLC27A4.
- 4.6296e-05 prot_P05413 [extracellular] + pmet_HMR_0203 [extracellular] → (7Z)-tetradecenoic acid [cytosol]. (No1), encoded by FABP3.
- (7Z)-tetradecenoic acid [cytosol] + ATP [cytosol] + H2O [cytosol] → (7Z)-tetradecenoic acid [extracellular] + ADP [cytosol] + Pi [cytosol]. HMR 0207, encoded by ABCA1.
- 4.6296e-05 prot_Q6PCB7 [extracellular] + pmet_HMR_0203 [extracellular] → (7Z)-tetradecenoic acid [cytosol]. (No2), encoded by SLC27A1.
- 4.6296e-05 prot_Q5K4L6 [extracellular] + pmet_HMR_0203 [extracellular] → (7Z)-tetradecenoic acid [cytosol]. (No3), encoded by SLC27A3.
- 4.6296e-05 prot_Q01469 [extracellular] + pmet_HMR_0203 [extracellular] → (7Z)-tetradecenoic acid [cytosol]. (No4), encoded by FABP5.
- 4.6296e-05 prot_Q6P1M0 [extracellular] + pmet_HMR_0203 [extracellular] → (7Z)-tetradecenoic acid [cytosol]. (No5), encoded by SLC27A4.
- (9E)-tetradecenoic acid → pmet_HMR_0199 in the extracellular. (arm), encoded by FABP3 or SLC27A1 or SLC27A3 or FABP5 or SLC27A4.
- 4.6296e-05 prot_P05413 [extracellular] + pmet_HMR_0199 [extracellular] → (9E)-tetradecenoic acid [cytosol]. (No1), encoded by FABP3.
- (9E)-tetradecenoic acid [cytosol] + ATP [cytosol] + H2O [cytosol] → (9E)-tetradecenoic acid [extracellular] + ADP [cytosol] + Pi [cytosol]. HMR_0202, encoded by ABCA1.
- 4.6296e-05 prot_Q6PCB7 [extracellular] + pmet_HMR_0199 [extracellular] → (9E)-tetradecenoic acid [cytosol]. (No2), encoded by SLC27A1.
- 4.6296e-05 prot_Q5K4L6 [extracellular] + pmet_HMR_0199 [extracellular] → (9E)-tetradecenoic acid [cytosol]. (No3), encoded by SLC27A3.
- 4.6296e-05 prot_Q01469 [extracellular] + pmet_HMR_0199 [extracellular] → (9E)-tetradecenoic acid [cytosol]. (No4), encoded by FABP5.
- 4.6296e-05 prot_Q6P1M0 [extracellular] + pmet_HMR_0199 [extracellular] → (9E)-tetradecenoic acid [cytosol]. (No5), encoded by SLC27A4.
- (9Z,12Z,15Z,18Z)-TTA → pmet_HMR_0416 in the extracellular. (arm), encoded by FABP3 or SLC27A1 or SLC27A3 or FABP5 or SLC27A4.
- 4.6296e-05 prot_P05413 [extracellular] + pmet_HMR_0416 [extracellular] → (9Z,12Z,15Z,18Z)-TTA [cytosol]. (No1), encoded by FABP3.
- (9Z,12Z,15Z,18Z)-TTA [cytosol] + ATP [cytosol] + H2O [cytosol] → (9Z,12Z,15Z,18Z)-TTA [extracellular] + ADP [cytosol] + Pi [cytosol]. HMR 0419, encoded by ABCA1.
- 4.6296e-05 prot_Q6PCB7 [extracellular] + pmet_HMR_0416 [extracellular] → (9Z,12Z,15Z,18Z)-TTA [cytosol]. (No2), encoded by SLC27A1.
- 4.6296e-05 prot_Q5K4L6 [extracellular] + pmet_HMR_0416 [extracellular] → (9Z,12Z,15Z,18Z)-TTA [cytosol]. (No3), encoded by SLC27A3.
- 4.6296e-05 prot_Q01469 [extracellular] + pmet_HMR_0416 [extracellular] → (9Z,12Z,15Z,18Z)-TTA [cytosol]. (No4), encoded by FABP5.
- 4.6296e-05 prot_Q6P1M0 [extracellular] + pmet_HMR_0416 [extracellular] → (9Z,12Z,15Z,18Z)-TTA [cytosol]. (No5), encoded by SLC27A4.
- (9Z,12Z,15Z,18Z,21Z)-TPA → pmet_HMR_0368 in the extracellular. (arm), encoded by FABP3 or SLC27A1 or SLC27A3 or FABP5 or SLC27A4.
- 4.6296e-05 prot_P05413 [extracellular] + pmet_HMR_0368 [extracellular] → (9Z,12Z,15Z,18Z,21Z)-TPA [cytosol]. (No1), encoded by FABP3.
- (9Z,12Z,15Z,18Z,21Z)-TPA [cytosol] + ATP [cytosol] + H2O [cytosol] → (9Z,12Z,15Z,18Z,21Z)-TPA [extracellular] + ADP [cytosol] + Pi [cytosol]. HMR 0371, encoded by ABCA1.
- 4.6296e-05 prot_Q6PCB7 [extracellular] + pmet_HMR_0368 [extracellular] → (9Z,12Z,15Z,18Z,21Z)-TPA [cytosol]. (No2), encoded by SLC27A1.
- 4.6296e-05 prot_Q5K4L6 [extracellular] + pmet_HMR_0368 [extracellular] → (9Z,12Z,15Z,18Z,21Z)-TPA [cytosol]. (No3), encoded by SLC27A3.
- 4.6296e-05 prot_Q01469 [extracellular] + pmet_HMR_0368 [extracellular] → (9Z,12Z,15Z,18Z,21Z)-TPA [cytosol]. (No4), encoded by FABP5.
- 4.6296e-05 prot_Q6P1M0 [extracellular] + pmet_HMR_0368 [extracellular] → (9Z,12Z,15Z,18Z,21Z)-TPA [cytosol]. (No5), encoded by SLC27A4.
- 10,13,16,19-docosatetraenoic acid → pmet_HMR_0388 in the extracellular. (arm), encoded by FABP3 or SLC27A1 or SLC27A3 or FABP5 or SLC27A4.
- 4.6296e-05 prot_P05413 [extracellular] + pmet_HMR_0388 [extracellular] → 10,13,16,19-docosatetraenoic acid [cytosol]. (No1), encoded by FABP3.
- 10,13,16,19-docosatetraenoic acid [cytosol] + ATP [cytosol] + H2O [cytosol] → 10,13,16,19-docosatetraenoic acid [extracellular] + ADP [cytosol] + Pi [cytosol]. HMR 0391, encoded by ABCA1.
- 4.6296e-05 prot_Q6PCB7 [extracellular] + pmet_HMR_0388 [extracellular] → 10,13,16,19-docosatetraenoic acid [cytosol]. (No2), encoded by SLC27A1.
- 4.6296e-05 prot_Q5K4L6 [extracellular] + pmet_HMR_0388 [extracellular] → 10,13,16,19-docosatetraenoic acid [cytosol]. (No3), encoded by SLC27A3.
- 4.6296e-05 prot_Q01469 [extracellular] + pmet_HMR_0388 [extracellular] → 10,13,16,19-docosatetraenoic acid [cytosol]. (No4), encoded by FABP5.
- 4.6296e-05 prot_Q6P1M0 [extracellular] + pmet_HMR_0388 [extracellular] → 10,13,16,19-docosatetraenoic acid [cytosol]. (No5), encoded by SLC27A4.
- 10,13,16-docosatriynoic acid → pmet_HMR_0436 in the extracellular. (arm), encoded by FABP3 or SLC27A1 or SLC27A3 or FABP5 or SLC27A4.
- 4.6296e-05 prot_P05413 [extracellular] + pmet_HMR_0436 [extracellular] → 10,13,16-docosatriynoic acid [cytosol]. (No1), encoded by FABP3.
- 10,13,16-docosatriynoic acid [cytosol] + ATP [cytosol] + H2O [cytosol] → 10,13,16-docosatriynoic acid [extracellular] + ADP [cytosol] + Pi [cytosol]. HMR 0439, encoded by ABCA1.
- 4.6296e-05 prot_Q6PCB7 [extracellular] + pmet_HMR_0436 [extracellular] → 10,13,16-docosatriynoic acid [cytosol]. (No2), encoded by SLC27A1.
- 4.6296e-05 prot_Q5K4L6 [extracellular] + pmet_HMR_0436 [extracellular] → 10,13,16-docosatriynoic acid [cytosol]. (No3), encoded by SLC27A3.
- 4.6296e-05 prot_Q01469 [extracellular] + pmet_HMR_0436 [extracellular] → 10,13,16-docosatriynoic acid [cytosol]. (No4), encoded by FABP5.
- 4.6296e-05 prot_Q6P1M0 [extracellular] + pmet_HMR_0436 [extracellular] → 10,13,16-docosatriynoic acid [cytosol]. (No5), encoded by SLC27A4.
- 12,15,18,21-tetracosatetraenoic acid → pmet_HMR_0392 in the extracellular. (arm), encoded by FABP3 or SLC27A1 or SLC27A3 or FABP5 or SLC27A4.
- 4.6296e-05 prot_P05413 [extracellular] + pmet_HMR_0392 [extracellular] → 12,15,18,21-tetracosatetraenoic acid [cytosol]. (No1), encoded by FABP3.
- 12,15,18,21-tetracosatetraenoic acid [cytosol] + ATP [cytosol] + H2O [cytosol] → 12,15,18,21-tetracosatetraenoic acid [extracellular] + ADP [cytosol] + Pi [cytosol]. HMR 0395, encoded by ABCA1.
- 4.6296e-05 prot_Q6PCB7 [extracellular] + pmet_HMR_0392 [extracellular] → 12,15,18,21-tetracosatetraenoic acid [cytosol]. (No2), encoded by SLC27A1.
- 4.6296e-05 prot_Q5K4L6 [extracellular] + pmet_HMR_0392 [extracellular] → 12,15,18,21-tetracosatetraenoic acid [cytosol]. (No3), encoded by SLC27A3.
- 4.6296e-05 prot_Q01469 [extracellular] + pmet_HMR_0392 [extracellular] → 12,15,18,21-tetracosatetraenoic acid [cytosol]. (No4), encoded by FABP5.
- 4.6296e-05 prot_Q6P1M0 [extracellular] + pmet_HMR_0392 [extracellular] → 12,15,18,21-tetracosatetraenoic acid [cytosol]. (No5), encoded by SLC27A4.
- 13,16,19-docosatrienoic acid → pmet_HMR_0384 in the extracellular. (arm), encoded by FABP3 or SLC27A1 or SLC27A3 or FABP5 or SLC27A4.
- 4.6296e-05 prot_P05413 [extracellular] + pmet_HMR_0384 [extracellular] → 13,16,19-docosatrienoic acid [cytosol]. (No1), encoded by FABP3.
- 13,16,19-docosatrienoic acid [cytosol] + ATP [cytosol] + H2O [cytosol] → 13,16,19-docosatrienoic acid [extracellular] + ADP [cytosol] + Pi [cytosol]. HMR 0387, encoded by ABCA1.
- 4.6296e-05 prot_Q6PCB7 [extracellular] + pmet_HMR_0384 [extracellular] → 13,16,19-docosatrienoic acid [cytosol]. (No2), encoded by SLC27A1.
- 4.6296e-05 prot_Q5K4L6 [extracellular] + pmet_HMR_0384 [extracellular] → 13,16,19-docosatrienoic acid [cytosol]. (No3), encoded by SLC27A3.
- 4.6296e-05 prot_Q01469 [extracellular] + pmet_HMR_0384 [extracellular] → 13,16,19-docosatrienoic acid [cytosol]. (No4), encoded by FABP5.
- 4.6296e-05 prot_Q6P1M0 [extracellular] + pmet_HMR_0384 [extracellular] → 13,16,19-docosatrienoic acid [cytosol]. (No5), encoded by SLC27A4.
- 7-palmitoleic acid → pmet_HMR_0232 in the extracellular. (arm), encoded by FABP3 or SLC27A1 or SLC27A3 or FABP5 or SLC27A4.
- 4.6296e-05 prot_P05413 [extracellular] + pmet_HMR_0232 [extracellular] → 7-palmitoleic acid [cytosol]. (No1), encoded by FABP3.
- 7-palmitoleic acid [cytosol] + ATP [cytosol] + H2O [cytosol] → 7-palmitoleic acid [extracellular] + ADP [cytosol] + Pi [cytosol]. HMR 0235, encoded by ABCA1.
- 4.6296e-05 prot_Q6PCB7 [extracellular] + pmet_HMR_0232 [extracellular] → 7-palmitoleic acid [cytosol]. (No2), encoded by SLC27A1.
- 4.6296e-05 prot_Q5K4L6 [extracellular] + pmet_HMR_0232 [extracellular] → 7-palmitoleic acid [cytosol]. (No3), encoded by SLC27A3.
- 4.6296e-05 prot_Q01469 [extracellular] + pmet_HMR_0232 [extracellular] → 7-palmitoleic acid [cytosol]. (No4), encoded by FABP5.
- 4.6296e-05 prot_Q6P1M0 [extracellular] + pmet_HMR_0232 [extracellular] → 7-palmitoleic acid [cytosol]. (No5), encoded by SLC27A4.
- 8,11-eicosadienoic acid → pmet_HMR_0300 in the extracellular. (arm), encoded by FABP3 or SLC27A1 or SLC27A3 or FABP5 or SLC27A4.
- 4.6296e-05 prot_P05413 [extracellular] + pmet_HMR_0300 [extracellular] → 8,11-eicosadienoic acid [cytosol]. (No1), encoded by FABP3.
- 8,11-eicosadienoic acid [cytosol] + ATP [cytosol] + H2O [cytosol] → 8,11-eicosadienoic acid [extracellular] + ADP [cytosol] + Pi [cytosol]. HMR 0303, encoded by ABCA1.
- 4.6296e-05 prot_Q6PCB7 [extracellular] + pmet_HMR_0300 [extracellular] → 8,11-eicosadienoic acid [cytosol]. (No2), encoded by SLC27A1.
- 4.6296e-05 prot_Q5K4L6 [extracellular] + pmet_HMR_0300 [extracellular] → 8,11-eicosadienoic acid [cytosol]. (No3), encoded by SLC27A3.
- 4.6296e-05 prot_Q01469 [extracellular] + pmet_HMR_0300 [extracellular] → 8,11-eicosadienoic acid [cytosol]. (No4), encoded by FABP5.
- 4.6296e-05 prot_Q6P1M0 [extracellular] + pmet_HMR_0300 [extracellular] → 8,11-eicosadienoic acid [cytosol]. (No5), encoded by SLC27A4.
- 9-eicosenoic acid → pmet_HMR_0296 in the extracellular. (arm), encoded by FABP3 or SLC27A1 or SLC27A3 or FABP5 or SLC27A4.
- 4.6296e-05 prot_P05413 [extracellular] + pmet_HMR_0296 [extracellular] → 9-eicosenoic acid [cytosol]. (No1), encoded by FABP3.
- 9-eicosenoic acid [cytosol] + ATP [cytosol] + H2O [cytosol] → 9-eicosenoic acid [extracellular] + ADP [cytosol] + Pi [cytosol]. HMR 0299, encoded by ABCA1.
- 4.6296e-05 prot_Q6PCB7 [extracellular] + pmet_HMR_0296 [extracellular] → 9-eicosenoic acid [cytosol]. (No2), encoded by SLC27A1.
- 4.6296e-05 prot_Q5K4L6 [extracellular] + pmet_HMR_0296 [extracellular] → 9-eicosenoic acid [cytosol]. (No3), encoded by SLC27A3.
- 4.6296e-05 prot_Q01469 [extracellular] + pmet_HMR_0296 [extracellular] → 9-eicosenoic acid [cytosol]. (No4), encoded by FABP5.
- 4.6296e-05 prot_Q6P1M0 [extracellular] + pmet_HMR_0296 [extracellular] → 9-eicosenoic acid [cytosol]. (No5), encoded by SLC27A4.
- 9-heptadecylenic acid → pmet_HMR_0244 in the extracellular. (arm), encoded by FABP3 or SLC27A1 or SLC27A3 or FABP5 or SLC27A4.
- 4.6296e-05 prot_P05413 [extracellular] + pmet_HMR_0244 [extracellular] → 9-heptadecylenic acid [cytosol]. (No1), encoded by FABP3.
- 9-heptadecylenic acid [cytosol] + ATP [cytosol] + H2O [cytosol] → 9-heptadecylenic acid [extracellular] + ADP [cytosol] + Pi [cytosol]. HMR 0247, encoded by ABCA1.
- 4.6296e-05 prot_Q6PCB7 [extracellular] + pmet_HMR_0244 [extracellular] → 9-heptadecylenic acid [cytosol]. (No2), encoded by SLC27A1.
- 4.6296e-05 prot_Q5K4L6 [extracellular] + pmet_HMR_0244 [extracellular] → 9-heptadecylenic acid [cytosol]. (No3), encoded by SLC27A3.
- 4.6296e-05 prot_Q01469 [extracellular] + pmet_HMR_0244 [extracellular] → 9-heptadecylenic acid [cytosol]. (No4), encoded by FABP5.
- 4.6296e-05 prot_Q6P1M0 [extracellular] + pmet_HMR_0244 [extracellular] → 9-heptadecylenic acid [cytosol]. (No5), encoded by SLC27A4.
- adrenic acid → pmet_HMR_0412 in the extracellular. (arm), encoded by FABP3 or SLC27A1 or SLC27A3 or FABP5 or SLC27A4.
- 4.6296e-05 prot_P05413 [extracellular] + pmet_HMR_0412 [extracellular] → adrenic acid [cytosol]. (No1), encoded by FABP3.
- adrenic acid [cytosol] + ATP [cytosol] + H2O [cytosol] → ADP [cytosol] + adrenic acid [extracellular] + Pi [cytosol]. HMR 0415, encoded by ABCA1.
- adrenic acid + Na+ → pmet_HMR_8944 in the extracellular. (arm), encoded by SLC27A1 or SLC27A3 or SLC27A4.
- 4.6296e-05 prot_Q6PCB7 [extracellular] + pmet_HMR_8944 [extracellular] → adrenic acid [cytosol] + Na+ [cytosol]. (No1), encoded by SLC27A1.
- 4.6296e-05 prot_Q5K4L6 [extracellular] + pmet_HMR_8944 [extracellular] → adrenic acid [cytosol] + Na+ [cytosol]. (No2), encoded by SLC27A3.
- 4.6296e-05 prot_Q6P1M0 [extracellular] + pmet_HMR_8944 [extracellular] → adrenic acid [cytosol] + Na+ [cytosol]. (No3), encoded by SLC27A4.
- 4.6296e-05 prot_Q6PCB7 [extracellular] + pmet_HMR_0412 [extracellular] → adrenic acid [cytosol]. (No2), encoded by SLC27A1.
- 4.6296e-05 prot_Q5K4L6 [extracellular] + pmet_HMR_0412 [extracellular] → adrenic acid [cytosol]. (No3), encoded by SLC27A3.
- 4.6296e-05 prot_Q01469 [extracellular] + pmet_HMR_0412 [extracellular] → adrenic acid [cytosol]. (No4), encoded by FABP5.
- 4.6296e-05 prot_Q6P1M0 [extracellular] + pmet_HMR_0412 [extracellular] → adrenic acid [cytosol]. (No5), encoded by SLC27A4.
- arachidonate [extracellular] + GSH [cytosol] + HCO3- [cytosol] → arachidonate [cytosol] + GSH [extracellular] + HCO3- [extracellular]. HMR_6218, encoded by SLCO2A1.
- arachidonate [cytosol] + ATP [cytosol] + H2O [cytosol] → ADP [cytosol] + arachidonate [extracellular] + Pi [cytosol]. HMR_0411, encoded by ABCA1.
- arachidonate → pmet_HMR_0408 in the extracellular. (arm), encoded by FABP3 or SLC27A1 or SLC27A3 or FABP5 or SLC27A4.
- 4.6296e-05 prot_P05413 [extracellular] + pmet_HMR_0408 [extracellular] → arachidonate [cytosol]. (No1), encoded by FABP3.
- arachidonate [cytosol] + ATP [cytosol] + H2O [cytosol] → ADP [cytosol] + arachidonate [extracellular] + H+ [cytosol] + Pi [cytosol]. ATP-Binding Cassette (ABC) Tcdb:3.A.1.211.1 (EC 1.3.3.6), encoded by ABCA1.
- arachidonate + Na+ → pmet_HMR_8943 in the extracellular. (arm), encoded by SLC27A1 or SLC27A3 or SLC27A4.
- 4.6296e-05 prot_Q6PCB7 [extracellular] + pmet_HMR_8943 [extracellular] → arachidonate [cytosol] + Na+ [cytosol]. (No1), encoded by SLC27A1.
- arachidonate [cytosol] + ATP [cytosol] + H2O [cytosol] → ADP [cytosol] + arachidonate [peroxisome] + H+ [cytosol] + Pi [cytosol]. ATP-Binding Cassette (ABC) Tcdb:3.A.1.203.3, encoded by ABCD1.
- arachidonate [cytosol] + GSH [extracellular] + HCO3- [extracellular] → arachidonate [extracellular] + GSH [cytosol] + HCO3- [cytosol]. (reversible), encoded by SLCO2A1.
- arachidonate [extracellular] + ATP [cytosol] + CoA [cytosol] → pmet_ARACHDFATPtc [extracellular]. Arachidonate (N-C18:1) Transport by FATP (arm), encoded by SLC27A1 or SLC27A4.
- 4.6296e-05 prot_Q6PCB7 [extracellular] + pmet_ARACHDFATPtc [extracellular] → AMP [cytosol] + arachidonyl-CoA [cytosol] + PPi [cytosol]. Arachidonate (N-C18:1) Transport by FATP (No1), encoded by SLC27A1.
- arachidonyl-CoA [cytosol] + ATP [cytosol] + H2O [cytosol] → ADP [cytosol] + arachidonyl-CoA [peroxisome] + Pi [cytosol]. HMR_3014, encoded by IDH3G or PDZD4 or ABCD1 or SLC6A8 or SSR4 or BCAP31 or PLXNB3 or L1CAM.
- arachidonyl-CoA [cytosol] + ATP [cytosol] + H2O [cytosol] → ADP [cytosol] + arachidonyl-CoA [peroxisome] + H+ [cytosol] + Pi [cytosol]. ATP-Binding Cassette (ABC) Tcdb:3.A.1.203.3, encoded by ABCD1.
- 4.6296e-05 prot_Q6P1M0 [extracellular] + pmet_ARACHDFATPtc [extracellular] → AMP [cytosol] + arachidonyl-CoA [cytosol] + PPi [cytosol]. Arachidonate (N-C18:1) Transport by FATP (No2), encoded by SLC27A4.
- ATP [cytosol] + GSH [cytosol] + H2O [cytosol] → ADP [cytosol] + GSH [extracellular] + Pi [cytosol]. HMR_5442, encoded by ABCC5.
- 20-hydroxy-arachidonate [cytosol] + GSH [extracellular] + HCO3- [extracellular] → 20-hydroxy-arachidonate [extracellular] + GSH [cytosol] + HCO3- [cytosol]. HMR_6220, encoded by SLCO2A1.
- 20-hydroxy-arachidonate [extracellular] + GSH [cytosol] + HCO3- [cytosol] → 20-hydroxy-arachidonate [cytosol] + GSH [extracellular] + HCO3- [extracellular]. (reversible), encoded by SLCO2A1.
- GSH [extracellular] + HCO3- [extracellular] + tauroursodeoxycholate [cytosol] → GSH [cytosol] + HCO3- [cytosol] + tauroursodeoxycholate [extracellular]. (reversible), encoded by SLCO1A2 and SLCO1B3.
- GSH [cytosol] + HCO3- [cytosol] + tauroursodeoxycholate [extracellular] → GSH [extracellular] + HCO3- [extracellular] + tauroursodeoxycholate [cytosol]. HMR_6064, encoded by SLCO1A2 and SLCO1B3.
- glycoursodeoxycholate [cytosol] + GSH [extracellular] + HCO3- [extracellular] → glycoursodeoxycholate [extracellular] + GSH [cytosol] + HCO3- [cytosol]. (reversible), encoded by SLCO1A2 and SLCO1B3.
- glycoursodeoxycholate [extracellular] + GSH [cytosol] + HCO3- [cytosol] → glycoursodeoxycholate [cytosol] + GSH [extracellular] + HCO3- [extracellular]. HMR_6065, encoded by SLCO1A2 and SLCO1B3.
- bilirubin-bisglucuronoside [cytosol] + GSH [extracellular] + HCO3- [extracellular] → bilirubin-bisglucuronoside [extracellular] + GSH [cytosol] + HCO3- [cytosol]. (reversible), encoded by SLCO1B1.
- bilirubin-bisglucuronoside [extracellular] + GSH [cytosol] + HCO3- [cytosol] → bilirubin-bisglucuronoside [cytosol] + GSH [extracellular] + HCO3- [extracellular]. HMR_6104, encoded by SLCO1B1.
- ATP [cytosol] + bilirubin-bisglucuronoside [cytosol] + H2O [cytosol] → ADP [cytosol] + bilirubin-bisglucuronoside [extracellular] + H+ [cytosol] + Pi [cytosol]. Bilirubin Beta-Diglucuronide Transport Mdr, encoded by ABCC1 or ABCC3.
- bilirubin-bisglucuronoside [cytosol] → bilirubin-bisglucuronoside [endoplasmic reticulum]. Glucuronidated Compound Transport, no gene assigned.
- ATP [endoplasmic reticulum] + bilirubin-bisglucuronoside [endoplasmic reticulum] + H2O [endoplasmic reticulum] → ADP [endoplasmic reticulum] + bilirubin-bisglucuronoside [extracellular] + Pi [endoplasmic reticulum]. HMR_1895, encoded by ABCC1.
- ATP [endoplasmic reticulum] + bilirubin-bisglucuronoside [endoplasmic reticulum] + H2O [endoplasmic reticulum] → ADP [endoplasmic reticulum] + bilirubin-bisglucuronoside [extracellular] + H+ [endoplasmic reticulum] + Pi [endoplasmic reticulum]. ATP-Binding Cassette (ABC) Tcdb:3.A.1.208.9 (EC 1.14.13.70), encoded by ABCC3.
- bilirubin-bisglucuronoside [endoplasmic reticulum] → bilirubin-bisglucuronoside [cytosol]. Glucuronidated Compound Transport (reversible), no gene assigned.
- GSH [extracellular] + HCO3- [extracellular] + LTD4 [cytosol] → GSH [cytosol] + HCO3- [cytosol] + LTD4 [extracellular]. (reversible), encoded by SLCO2A1.
- GSH [cytosol] + HCO3- [cytosol] + LTD4 [extracellular] → GSH [extracellular] + HCO3- [extracellular] + LTD4 [cytosol]. HMR_6219, encoded by SLCO2A1.
- GSH [extracellular] + HCO3- [extracellular] + leukotriene A4 [cytosol] → GSH [cytosol] + HCO3- [cytosol] + leukotriene A4 [extracellular]. (reversible), encoded by SLCO2A1.
- GSH [cytosol] + HCO3- [cytosol] + leukotriene A4 [extracellular] → GSH [extracellular] + HCO3- [extracellular] + leukotriene A4 [cytosol]. HMR_6221, encoded by SLCO2A1.
- GSH [extracellular] + HCO3- [extracellular] + leukotriene B4 [cytosol] → GSH [cytosol] + HCO3- [cytosol] + leukotriene B4 [extracellular]. (reversible), encoded by SLCO2A1.
- GSH [cytosol] + HCO3- [cytosol] + leukotriene B4 [extracellular] → GSH [extracellular] + HCO3- [extracellular] + leukotriene B4 [cytosol]. HMR_6222, encoded by SLCO2A1.
- GSH [extracellular] + HCO3- [extracellular] + leukotriene F4 [cytosol] → GSH [cytosol] + HCO3- [cytosol] + leukotriene F4 [extracellular]. (reversible), encoded by SLCO2A1.
- GSH [cytosol] + HCO3- [cytosol] + leukotriene F4 [extracellular] → GSH [extracellular] + HCO3- [extracellular] + leukotriene F4 [cytosol]. HMR_6223, encoded by SLCO2A1.
- GSH [extracellular] + HCO3- [extracellular] + prostaglandin A1 [cytosol] → GSH [cytosol] + HCO3- [cytosol] + prostaglandin A1 [extracellular]. (reversible), encoded by SLCO2A1.
- GSH [cytosol] + HCO3- [cytosol] + prostaglandin A1 [extracellular] → GSH [extracellular] + HCO3- [extracellular] + prostaglandin A1 [cytosol]. HMR_6224, encoded by SLCO2A1.
- GSH [extracellular] + HCO3- [extracellular] + prostaglandin A2 [cytosol] → GSH [cytosol] + HCO3- [cytosol] + prostaglandin A2 [extracellular]. (reversible), encoded by SLCO2A1.
- GSH [cytosol] + HCO3- [cytosol] + prostaglandin A2 [extracellular] → GSH [extracellular] + HCO3- [extracellular] + prostaglandin A2 [cytosol]. HMR_6225, encoded by SLCO2A1.
- GSH [extracellular] + HCO3- [extracellular] + prostaglandin B1 [cytosol] → GSH [cytosol] + HCO3- [cytosol] + prostaglandin B1 [extracellular]. (reversible), encoded by SLCO2A1.
- GSH [cytosol] + HCO3- [cytosol] + prostaglandin B1 [extracellular] → GSH [extracellular] + HCO3- [extracellular] + prostaglandin B1 [cytosol]. HMR_6226, encoded by SLCO2A1.
- GSH [extracellular] + HCO3- [extracellular] + prostaglandin B2 [cytosol] → GSH [cytosol] + HCO3- [cytosol] + prostaglandin B2 [extracellular]. (reversible), encoded by SLCO2A1.
- GSH [cytosol] + HCO3- [cytosol] + prostaglandin B2 [extracellular] → GSH [extracellular] + HCO3- [extracellular] + prostaglandin B2 [cytosol]. HMR_6227, encoded by SLCO2A1.
- GSH [extracellular] + HCO3- [extracellular] + prostaglandin C1 [cytosol] → GSH [cytosol] + HCO3- [cytosol] + prostaglandin C1 [extracellular]. (reversible), encoded by SLCO2A1.
- GSH [cytosol] + HCO3- [cytosol] + prostaglandin C1 [extracellular] → GSH [extracellular] + HCO3- [extracellular] + prostaglandin C1 [cytosol]. HMR_6228, encoded by SLCO2A1.
- GSH [extracellular] + HCO3- [extracellular] + prostaglandin C2 [cytosol] → GSH [cytosol] + HCO3- [cytosol] + prostaglandin C2 [extracellular]. (reversible), encoded by SLCO2A1.
- GSH [cytosol] + HCO3- [cytosol] + prostaglandin C2 [extracellular] → GSH [extracellular] + HCO3- [extracellular] + prostaglandin C2 [cytosol]. HMR_6229, encoded by SLCO2A1.
- GSH [extracellular] + HCO3- [extracellular] + prostaglandin D1 [cytosol] → GSH [cytosol] + HCO3- [cytosol] + prostaglandin D1 [extracellular]. (reversible), encoded by SLCO2A1.
- GSH [cytosol] + HCO3- [cytosol] + prostaglandin D1 [extracellular] → GSH [extracellular] + HCO3- [extracellular] + prostaglandin D1 [cytosol]. HMR_6230, encoded by SLCO2A1.
- GSH [extracellular] + HCO3- [extracellular] + prostaglandin D2 [cytosol] → GSH [cytosol] + HCO3- [cytosol] + prostaglandin D2 [extracellular]. (reversible), encoded by SLCO2A1.
- GSH [cytosol] + HCO3- [cytosol] + prostaglandin D2 [extracellular] → GSH [extracellular] + HCO3- [extracellular] + prostaglandin D2 [cytosol]. HMR_6231, encoded by SLCO2A1.
- GSH [extracellular] + HCO3- [extracellular] + prostaglandin D3 [cytosol] → GSH [cytosol] + HCO3- [cytosol] + prostaglandin D3 [extracellular]. (reversible), encoded by SLCO2A1.
- GSH [cytosol] + HCO3- [cytosol] + prostaglandin D3 [extracellular] → GSH [extracellular] + HCO3- [extracellular] + prostaglandin D3 [cytosol]. HMR_6232, encoded by SLCO2A1.
- GSH [extracellular] + HCO3- [extracellular] + prostaglandin E1 [cytosol] → GSH [cytosol] + HCO3- [cytosol] + prostaglandin E1 [extracellular]. (reversible), encoded by SLCO2A1.
- GSH [cytosol] + HCO3- [cytosol] + prostaglandin E1 [extracellular] → GSH [extracellular] + HCO3- [extracellular] + prostaglandin E1 [cytosol]. HMR_6233, encoded by SLCO2A1.
- GSH [extracellular] + HCO3- [extracellular] + prostaglandin E3 [cytosol] → GSH [cytosol] + HCO3- [cytosol] + prostaglandin E3 [extracellular]. (reversible), encoded by SLCO2A1.

Subsystem: Transport reactions